Histidine metabolism - Campylobacter jejuni subsp. jejuni 81116
KEGG pathway cju00340
Organism: Campylobacter jejuni subsp. jejuni 81116 (Prokaryotes > Bacteria > Campylobacterota > Campylobacter)
Derived from the reference map by orthology, which does not show that the pathway is active here.
Class: Metabolism > Amino acid metabolism

Histidine biosynthesis, PRPP => histidine (module M00026, complete in this genome):
(1) 5-Phospho-alpha-D-ribose 1-diphosphate <=> 1-(5-Phospho-D-ribosyl)-ATP. 1-(5-Phospho-D-ribosyl)-ATP + Diphosphate <=> ATP + 5-Phospho-alpha-D-ribose 1-diphosphate (R01071, EC 2.4.2.17). Catalysed by ATP phosphoribosyltransferase: hisG (C8J_1499).
(2) 1-(5-Phospho-D-ribosyl)-ATP => Phosphoribosyl-AMP. 1-(5-Phospho-D-ribosyl)-ATP + H2O <=> Phosphoribosyl-AMP + Diphosphate (R04035, EC 3.6.1.31). Catalysed by phosphoribosyl-AMP cyclohydrolase / phosphoribosyl-ATP pyrophosphohydrolase: hisI (C8J_1505).
(3) Phosphoribosyl-AMP => 5-(5-Phospho-D-ribosylaminoformimino)-1-(5-phosphoribosyl)-imidazole-4-carboxamide. Phosphoribosyl-AMP + H2O <=> 5-(5-Phospho-D-ribosylaminoformimino)-1-(5-phosphoribosyl)-imidazole-4-carboxamide (R04037, EC 3.5.4.19). Catalysed by phosphoribosyl-AMP cyclohydrolase / phosphoribosyl-ATP pyrophosphohydrolase: hisI.
(4) 5-(5-Phospho-D-ribosylaminoformimino)-1-(5-phosphoribosyl)-imidazole-4-carboxamide <=> N-(5'-Phospho-D-1'-ribulosylformimino)-5-amino-1-(5''-phospho-D-ribosyl)-4-imidazolecarboxamide (R04640, EC 5.3.1.16). Catalysed by phosphoribosylformimino-5-aminoimidazole carboxamide ribotide isomerase: hisA (C8J_1503).
(5) N-(5'-Phospho-D-1'-ribulosylformimino)-5-amino-1-(5''-phospho-D-ribosyl)-4-imidazolecarboxamide => D-erythro-1-(Imidazol-4-yl)glycerol 3-phosphate. N-(5'-Phospho-D-1'-ribulosylformimino)-5-amino-1-(5''-phospho-D-ribosyl)-4-imidazolecarboxamide + L-Glutamine <=> D-erythro-1-(Imidazol-4-yl)glycerol 3-phosphate + 1-(5'-Phosphoribosyl)-5-amino-4-imidazolecarboxamide + L-Glutamate (R04558, EC 4.3.2.10). Catalysed by imidazole glycerol-phosphate synthase subunit HisF: hisF (C8J_1504), C8J_1248; imidazole glycerol-phosphate synthase subunit HisH: hisH (C8J_1502), hisH-1 (C8J_1249).
(6) D-erythro-1-(Imidazol-4-yl)glycerol 3-phosphate => 3-(Imidazol-4-yl)-2-oxopropyl phosphate. D-erythro-1-(Imidazol-4-yl)glycerol 3-phosphate <=> 3-(Imidazol-4-yl)-2-oxopropyl phosphate + H2O (R03457, EC 4.2.1.19). Catalysed by imidazoleglycerol-phosphate dehydratase / histidinol-phosphatase: hisB (C8J_1501).
(7) 3-(Imidazol-4-yl)-2-oxopropyl phosphate <=> L-Histidinol phosphate. L-Histidinol phosphate + 2-Oxoglutarate <=> 3-(Imidazol-4-yl)-2-oxopropyl phosphate + L-Glutamate (R03243, EC 2.6.1.9). Catalysed by histidinol-phosphate aminotransferase: hisC (C8J_0294).
(8) L-Histidinol phosphate => L-Histidinol. L-Histidinol phosphate + H2O <=> L-Histidinol + Orthophosphate (R03013, EC 3.1.3.15). Catalysed by imidazoleglycerol-phosphate dehydratase / histidinol-phosphatase: hisB.
(9) L-Histidinol => L-Histidinal. L-Histidinol + NAD+ <=> L-Histidinal + NADH + H+ (R03012, EC 1.1.1.23). Catalysed by histidinol dehydrogenase: hisD (C8J_1500).
(10) L-Histidinal => L-Histidine. L-Histidinal + H2O + NAD+ <=> L-Histidine + NADH + H+ (R01163, EC 1.1.1.23). Catalysed by histidinol dehydrogenase: hisD.

Modules complete in this genome:
  Histidine biosynthesis, PRPP => histidine (M00026)
